Taurine and hypotaurine metabolism in Klebsiella pneumoniae NTUH K2044
Subsystem of AGORA2 Klebsiella pneumoniae NTUH K2044, a genome-scale metabolic model of Klebsiella pneumoniae NTUH K2044, version 2.01. It holds 3 reactions and 9 genes.
Reactions are grouped by the subsystem they have in other AGORA2 strains.

- L-cysteate(1-) + H+ -> CO2 + Taurine in the cytoplasm. 3-Sulfoalanine Carboxy-Lyase (EC 4.1.1.15, 4.1.1.29), encoded by WP_004149805.1.
- L-arginine + Taurine <-> Ornithine + Taurocyamine in the cytoplasm. L-arginine:taurine amidinotransferase, encoded by KP1_RS09995 or KP1_RS18855 or WP_002887897.1 or KP1_RS03990 or WP_014907836.1 or WP_004174884.1 or KP1_RS00495.
- H2O + Hypotaurine + NAD+ <-> H+ + NADH + Taurine in the cytoplasm. Hypotaurine:NAD+ Oxidoreductase, encoded by WP_015875221.1.

Genes: WP_004149805.1, KP1_RS09995, KP1_RS18855, WP_002887897.1, KP1_RS03990, WP_014907836.1, WP_004174884.1, KP1_RS00495, WP_015875221.1